One subsystem of Path2Models BMID000000140868, a genome-scale metabolic model of Clostridium botulinum (strain 657 / Type Ba4): 21 reactions and 23 genes.
The model assigns no subsystems; reactions are grouped by the KEGG pathway of their KEGG reaction, so a group may be only a fragment of its pathway. Arrows are two-way because the pipeline did not curate directions.

1. isocitrate hydro-lyase (cis-aconitate-forming), EC 4.2.1.3
   H2O + cis-aconitate(3-) <-> isocitrate(3-)  (intracellular)
   Genes: CLJ_B0486

2. citrate hydro-lyase (cis-aconitate-forming), EC 4.2.1.3, 4.2.1.4
   H2O + cis-aconitate(3-) <-> citrate  (intracellular)
   Genes: CLJ_B0486 or MetaCyc_GCP3_473_MONOMER

3. acetyl-CoA:oxaloacetate C-acetyltransferase (thioester-hydrolysing), EC 2.3.3.1, 2.3.3.3, 4.1.3.7
   H2O + acetyl-CoA(4-) + oxaloacetate <-> H(+) + CoA + citrate  (intracellular)

4. Acetyl-CoA:acetyl-CoA C-acetyltransferase, EC 2.3.1.16, 2.3.1.9
   CoA + acetoacetyl-CoA(4-) <-> 2 acetyl-CoA(4-)  (intracellular)
   Genes: CLJ_B3472

5. acetyl-CoA:glyoxylate C-acetyltransferase (thioester-hydrolysing, carboxymethyl-forming), EC 2.3.3.9, 4.1.3.2
   H2O + acetyl-CoA(4-) + glyoxylate <-> H(+) + CoA + (S)-malate  (intracellular)

6. (S)-malate:NAD+ oxidoreductase, EC 1.1.1.299, 1.1.1.37, 1.1.1.38
   H(+) + NADH(2-) + oxaloacetate <-> NAD(+) + (S)-malate  (intracellular)
   Genes: MetaCyc_GCP3_1594_MONOMER

7. glycine synthase, EC 1.4.4.2, 1.8.1.4, 2.1.2.10
   glycine + (6S)-5,6,7,8-tetrahydrofolate + NAD(+) <-> NADH(2-) + CO(2) + NH4(+) + (6R)-5,10-methylenetetrahydrofolate  (intracellular)
   Genes: CLJ_B0769 or CLJ_B0768 or MetaCyc_GCP3_751_MONOMER

8. Oxalate carboxy-lyase, EC 4.1.1.2
   H(+) + oxalate(2-) <-> CO(2) + formate  (intracellular)
   Genes: CLJ_B0900 or MetaCyc_GCP3_882_MONOMER

9. Formate:NAD+ oxidoreductase, EC 1.2.1.2
   formate + NAD(+) <-> NADH(2-) + CO(2)  (intracellular)

10. Glycolate:NAD+ oxidoreductase, EC 1.1.1.26, 1.1.1.29, 1.1.1.79
   H(+) + NADH(2-) + glyoxylate <-> glycolate + NAD(+)  (intracellular)
   Genes: CLJ_B1054

11. Glycolate:oxygen 2-oxidoreductase, EC 1.1.3.-, 1.1.3.15
   hydrogen peroxide + glyoxylate <-> glycolate + dioxygen  (intracellular)
   Genes: CLJ_B1054 or MetaCyc_GCP3_1035_MONOMER

12. glycolate:NADP+ oxidoreductase, EC 1.1.1.26, 1.1.1.79
   H(+) + NADPH + glyoxylate <-> glycolate + NADP(+)  (intracellular)
   Genes: CLJ_B1054

13. glycolate:acceptor 2-oxidoreductase, EC 1.1.99.14
   AH2 + glyoxylate <-> glycolate + an oxidized electron acceptor  (intracellular)
   Genes: CLJ_B1054 or MetaCyc_GCP3_1035_MONOMER

14. hydrogen-peroxide:hydrogen-peroxide oxidoreductase, EC 1.11.1.21, 1.11.1.6
   2 H2O + dioxygen <-> 2 hydrogen peroxide  (intracellular)
   Genes: MetaCyc_GCP3_1252_MONOMER

15. 10-Formyltetrahydrofolate amidohydrolase, EC 3.5.1.10
   H2O + 10-formyltetrahydrofolate(2-) <-> H(+) + formate + (6S)-5,6,7,8-tetrahydrofolate  (intracellular)

16. 5,10-Methylenetetrahydrofolate:glycine hydroxymethyltransferase, EC 2.1.2.1
   (6R)-5,10-methylenetetrahydrofolate + H2O + glycine <-> L-serine + (6S)-5,6,7,8-tetrahydrofolate  (intracellular)
   Genes: CLJ_B2825 or CLJ_B0768 or MetaCyc_GCP3_2792_MONOMER

17. L-Serine:glyoxylate aminotransferase, EC 2.6.1.45
   L-serine + glyoxylate <-> glycine + 3-hydroxypyruvate  (intracellular)
   Genes: CLJ_B2825

18. L-Glutamate:ammonia ligase (ADP-forming), EC 6.3.1.2
   H(+) + L-glutamine zwitterion + ADP + phosphate <-> NH4(+) + ATP + L-glutamate  (intracellular)
   Genes: CLJ_B3894 or CLJ_B3035 or MetaCyc_GCP3_3845_MONOMER

19. ATP:(R)-glycerate 3-phosphotransferase, EC 2.7.1.31
   H(+) + 3-phospho-D-glycerate + ADP <-> D-glycerate + ATP  (intracellular)
   Genes: CLJ_B2445 or MetaCyc_GCP3_2416_MONOMER

20. 4-hydroxy-2-oxoglutarate glyoxylate-lyase (pyruvate-forming), EC 4.1.1.3, 4.1.2.14, 4.1.3.16
   pyruvate + glyoxylate <-> 4-hydroxy-2-oxoglutarate(2-)  (intracellular)
   Genes: CLJ_B0346 or MetaCyc_GCP3_336_MONOMER

21. (3R)-3-Hydroxybutanoyl-CoA hydro-lyase, EC 1.1.1.36, 4.2.1.55
   H2O + crotonoyl-CoA(4-) <-> (R)-3-hydroxybutanoyl-CoA(4-)  (intracellular)
   Genes: CLJ_B3474 or MetaCyc_GCP3_3433_MONOMER

Subsystem: Glyoxylate and dicarboxylate metabolism